One subsystem of AGORA2 Escherichia coli CB7326, a genome-scale metabolic model of Escherichia coli CB7326, version 2.01: 4 reactions and 9 genes.

- NAD+ + All-trans-Retinol <=> H+ + NADH + All-trans-Retinal in the cytosol. Retinol Dehydrogenase (All-Trans) (EC 1.1.1.1, 1.1.1.105), encoded by ECCB7326_RS10605 or ECCB7326_RS01900 or ECCB7326_RS27015 or ECCB7326_RS08760 or ECCB7326_RS23065.
- All-trans-Retinol <=> 11-cis-retinol in the cytosol. Retinol Isomerase (11-Cis) (EC 5.2.1.7), encoded by WP_001216325.1.
- Palmitoyl-CoA (n-C16:0CoA) + 11-cis-retinol <=> 11-Cis-Retinyl-Palmitate + CoA in the cytosol. Long-Chain-Alcohol O-Fatty-Acyltransferase (EC 2.3.1.75, 2.3.1.76, 2.3.1.135), encoded by WP_000086716.1 or ECCB7326_RS16345 or WP_000582946.1.
- Acyl coenzyme A + All-trans-Retinol <=> Retinyl Ester + CoA + H+ in the cytosol. Acyl-CoA:retinol O-acyltransferase, encoded by ECCB7326_RS16345 or WP_000086716.1 or WP_000582946.1.

Genes: WP_000086716.1, ECCB7326_RS16345, WP_000582946.1, ECCB7326_RS10605, ECCB7326_RS01900, ECCB7326_RS27015, ECCB7326_RS08760, ECCB7326_RS23065, WP_001216325.1

Subsystem: Vitamin A metabolism